# Nucleotide metabolism - Agathobacter rectalis M104/1
KEGG pathway era01232
Organism: Agathobacter rectalis M104/1 (Prokaryotes > Bacteria > Clostridia > Agathobacter)
Projected from a reference pathway through KEGG orthologs, so not all of it need apply to this organism.
Class: Pathway map

## Guanine ribonucleotide biosynthesis, IMP => GDP,GTP (module M00050, partly present)
Step 1: IMP => Xanthosine 5'-phosphate. IMP + NAD+ + H2O <=> Xanthosine 5'-phosphate + NADH + H+ (R01130, EC 1.1.1.205). Catalysed by IMP dehydrogenase: ERE_08140.
Step 2: Xanthosine 5'-phosphate => GMP. ATP + Xanthosine 5'-phosphate + Ammonia <=> AMP + Diphosphate + GMP (R01230, EC 6.3.5.2). Catalysed by GMP synthase (glutamine-hydrolysing): ERE_23700. Alternatively: ATP + Xanthosine 5'-phosphate + L-Glutamine + H2O <=> AMP + Diphosphate + GMP + L-Glutamate (R01231, EC 6.3.5.2). Catalysed by GMP synthase (glutamine-hydrolysing): ERE_23700.
Step 3: GMP <=> GDP. ATP + GMP <=> ADP + GDP (R00332, EC 2.7.4.8). Catalysed by guanylate kinase: ERE_14120, ERE_16430, ERE_26550.
Step 4: GDP <=> GTP. Reaction R00330. No gene is listed for this step.

## Adenine ribonucleotide biosynthesis, IMP => ADP,ATP (module M00049, partly present)
Step 1: IMP => N6-(1,2-Dicarboxyethyl)-AMP. GTP + IMP + L-Aspartate <=> GDP + Orthophosphate + N6-(1,2-Dicarboxyethyl)-AMP (R01135, EC 6.3.4.4). Catalysed by adenylosuccinate synthase: ERE_20380, ERE_30490.
Step 2: N6-(1,2-Dicarboxyethyl)-AMP => AMP. N6-(1,2-Dicarboxyethyl)-AMP <=> Fumarate + AMP (R01083, EC 4.3.2.2). Catalysed by adenylosuccinate lyase: ERE_15570.
Step 3: AMP <=> ADP. ATP + AMP <=> 2 ADP (R00127, EC 2.7.4.3). Catalysed by adenylate kinase: ERE_25160.
Step 4: ADP <=> ATP. Reaction R00331. No gene is listed for this step.

## Pyrimidine ribonucleotide biosynthesis, UMP => UDP/UTP,CDP/CTP (module M00052, partly present)
Step 1: UMP <=> UDP. ATP + UMP <=> ADP + UDP (R00158, EC 2.7.4.22). Catalysed by uridylate kinase: ERE_27730.
Step 2: UDP <=> UTP. Reaction R00156. No gene is listed for this step.
Step 3: UTP => CTP. ATP + UTP + Ammonia <=> ADP + Orthophosphate + CTP (R00571, EC 6.3.4.2). Catalysed by CTP synthase: ERE_22960. Alternatively: ATP + UTP + L-Glutamine + H2O <=> ADP + Orthophosphate + CTP + L-Glutamate (R00573, EC 6.3.4.2). Catalysed by CTP synthase: ERE_22960.
Step 4: CTP <=> CDP. Reaction R00570. No gene is listed for this step.

## Further reactions
* dUTP => dUMP. dUTP + H2O <=> dUMP + Diphosphate (R02100, EC 3.6.1.23). Catalysed by dUTP diphosphatase: ERE_30320.
* dUMP => dTMP. dUMP + 5,10-Methylenetetrahydrofolate <=> Dihydrofolate + dTMP (R02101, EC 2.1.1.45). Catalysed by thymidylate synthase: ERE_18530, ERE_35690.
* Adenosine => Inosine. Adenosine + H2O <=> Inosine + Ammonia (R01560, EC 3.5.4.4). Catalysed by adenosine deaminase: ERE_04890; purine-nucleoside/S-methyl-5'-thioadenosine phosphorylase / adenosine deaminase: ERE_30250.
* Inosine <=> Hypoxanthine. Inosine + Orthophosphate <=> Hypoxanthine + alpha-D-Ribose 1-phosphate (R01863, EC 2.4.2.1). Catalysed by purine-nucleoside phosphorylase: ERE_04910; purine-nucleoside/S-methyl-5'-thioadenosine phosphorylase / adenosine deaminase: ERE_30250.
* Guanosine <=> Guanine. Guanosine + Orthophosphate <=> Guanine + alpha-D-Ribose 1-phosphate (R02147, EC 2.4.2.1). Catalysed by purine-nucleoside phosphorylase: ERE_04910; purine-nucleoside/S-methyl-5'-thioadenosine phosphorylase / adenosine deaminase: ERE_30250.
* Adenine <=> AMP. AMP + Diphosphate <=> Adenine + 5-Phospho-alpha-D-ribose 1-diphosphate (R00190, EC 2.4.2.7). Catalysed by adenine phosphoribosyltransferase: ERE_07080.
* Hypoxanthine => IMP. IMP + Diphosphate <=> Hypoxanthine + 5-Phospho-alpha-D-ribose 1-diphosphate (R01132, EC 2.4.2.8). Catalysed by hypoxanthine phosphoribosyltransferase: ERE_24220.
* dGTP => Deoxyguanosine. dGTP + H2O <=> Deoxyguanosine + Triphosphate (R01856, EC 3.1.5.1). Catalysed by dGTPase: ERE_06390.
* Deoxyguanosine <=> Guanine. Deoxyguanosine + Orthophosphate <=> Guanine + 2-Deoxy-D-ribose 1-phosphate (R01969, EC 2.4.2.1). Catalysed by purine-nucleoside phosphorylase: ERE_04910.
* Guanine => GMP. GMP + Diphosphate <=> Guanine + 5-Phospho-alpha-D-ribose 1-diphosphate (R01229, EC 2.4.2.22, 2.4.2.8). Catalysed by hypoxanthine phosphoribosyltransferase: ERE_24220; xanthine phosphoribosyltransferase: ERE_27650.
* dGMP <=> dGDP. ATP + dGMP <=> ADP + dGDP (R02090, EC 2.7.4.8). Catalysed by guanylate kinase: ERE_14120, ERE_16430, ERE_26550.
* Uracil => UMP. UMP + Diphosphate <=> Uracil + 5-Phospho-alpha-D-ribose 1-diphosphate (R00966, EC 2.4.2.9). Catalysed by uracil phosphoribosyltransferase: ERE_02950.
* Uridine => UMP. ATP + Uridine <=> ADP + UMP (R00964, EC 2.7.1.48). Catalysed by uridine kinase: ERE_06350.
* Uridine => UMP. GTP + Uridine <=> GDP + UMP (R00968, EC 2.7.1.48). Catalysed by uridine kinase: ERE_06350.
* Uridine <=> Uracil. Uridine + Orthophosphate <=> Uracil + alpha-D-Ribose 1-phosphate (R01876, EC 2.4.2.3). Catalysed by uridine phosphorylase: ERE_04860.
* Cytidine => CMP. ATP + Cytidine <=> ADP + CMP (R00513, EC 2.7.1.48). Catalysed by uridine kinase: ERE_06350.
* CMP <=> CDP. ATP + CMP <=> ADP + CDP (R00512, EC 2.7.4.25). Catalysed by CMP/dCMP kinase: ERE_26900, ERE_27330.
* Cytidine => CMP. GTP + Cytidine <=> GDP + CMP (R00517, EC 2.7.1.48). Catalysed by uridine kinase: ERE_06350.
* Cytidine => Uridine. Cytidine + H2O <=> Uridine + Ammonia (R01878, EC 3.5.4.5). Catalysed by cytidine deaminase: ERE_04880.
* dCMP => dUMP. dCMP + H2O <=> dUMP + Ammonia (R01663, EC 3.5.4.12). Catalysed by dCMP deaminase: ERE_02960.
* dCMP <=> dCDP. ATP + dCMP <=> ADP + dCDP (R01665, EC 2.7.4.25). Catalysed by CMP/dCMP kinase: ERE_26900, ERE_27330.
* Deoxycytidine => Deoxyuridine. Deoxycytidine + H2O <=> Deoxyuridine + Ammonia (R02485, EC 3.5.4.5). Catalysed by cytidine deaminase: ERE_04880.
* dTTP => dTMP. dTTP + H2O <=> dTMP + Diphosphate (R11323, EC 3.6.1.-). Catalysed by nucleoside triphosphate pyrophosphatase: ERE_14250.
* Adenosine <=> Adenine. Adenosine + Orthophosphate <=> Adenine + alpha-D-Ribose 1-phosphate (R01561, EC 2.4.2.1). Catalysed by purine-nucleoside phosphorylase: ERE_04910; purine-nucleoside/S-methyl-5'-thioadenosine phosphorylase / adenosine deaminase: ERE_30250.
* Xanthine => Xanthosine 5'-phosphate. Xanthosine 5'-phosphate + Diphosphate <=> Xanthine + 5-Phospho-alpha-D-ribose 1-diphosphate (R02142, EC 2.4.2.22, 2.4.2.8). Catalysed by hypoxanthine phosphoribosyltransferase: ERE_24220; xanthine phosphoribosyltransferase: ERE_27650.
* Xanthosine <=> Xanthine. Xanthosine + Orthophosphate <=> Xanthine + alpha-D-Ribose 1-phosphate (R02297, EC 2.4.2.1). Catalysed by purine-nucleoside phosphorylase: ERE_04910.
* ATP => dATP. ATP + Formate <=> dATP + CO2 + H2O (R11634, EC 1.1.98.6). Catalysed by ribonucleoside-triphosphate reductase (formate): ERE_06730, ERE_35610.
* GTP => dGTP. GTP + Formate <=> dGTP + CO2 + H2O (R11633, EC 1.1.98.6). Catalysed by ribonucleoside-triphosphate reductase (formate): ERE_06730, ERE_35610.
* UTP => UMP. UTP + H2O <=> UMP + Diphosphate (R00662, EC 3.6.1.-). Catalysed by nucleoside triphosphate pyrophosphatase: ERE_14250.
* UTP => dUTP. UTP + Formate <=> dUTP + CO2 + H2O (R11635, EC 1.1.98.6). Catalysed by ribonucleoside-triphosphate reductase (formate): ERE_06730, ERE_35610.
* CTP => CMP. CTP + H2O <=> CMP + Diphosphate (R00515, EC 3.6.1.-). Catalysed by nucleoside triphosphate pyrophosphatase: ERE_14250.
* CTP => dCTP. CTP + Formate <=> dCTP + CO2 + H2O (R11636, EC 1.1.98.6). Catalysed by ribonucleoside-triphosphate reductase (formate): ERE_06730, ERE_35610.
* XTP => Xanthosine 5'-phosphate. XTP + H2O <=> Xanthosine 5'-phosphate + Diphosphate (R02720, EC 3.6.1.66). Catalysed by XTP/dITP diphosphohydrolase: ERE_21830.
* dITP => 2'-Deoxyinosine 5'-phosphate. dITP + H2O <=> 2'-Deoxyinosine 5'-phosphate + Diphosphate (R03531, EC 3.6.1.66). Catalysed by XTP/dITP diphosphohydrolase: ERE_21830.
* Deoxyinosine <=> Hypoxanthine. Deoxyinosine + Orthophosphate <=> Hypoxanthine + 2-Deoxy-D-ribose 1-phosphate (R02748, EC 2.4.2.1). Catalysed by purine-nucleoside phosphorylase: ERE_04910.
* dAMP <=> dADP. ATP + dAMP <=> ADP + dADP (R01547, EC 2.7.4.3). Catalysed by adenylate kinase: ERE_25160.
* Deoxyadenosine => Deoxyinosine. Deoxyadenosine + H2O <=> Deoxyinosine + Ammonia (R02556, EC 3.5.4.4). Catalysed by adenosine deaminase: ERE_04890.
* Deoxyadenosine <=> Adenine. Deoxyadenosine + Orthophosphate <=> Adenine + 2-Deoxy-D-ribose 1-phosphate (R02557, EC 2.4.2.1). Catalysed by purine-nucleoside phosphorylase: ERE_04910.
